v4.1.2 (Halion1/dFBA-Y.lipo): Lysine degradation
Organism: Yarrowia lipolytica
18 reactions and 18 genes.

1. acetyl-CoA C-acetyltransferase, EC 2.3.1.9
   2 acetyl-CoA → acetoacetyl-CoA + CoA  (cytoplasm)
   Genes: YALI0B08536g or YALI0E11099g

2. acetyl-CoA C-acetyltransferase, EC 2.3.1.9
   2 acetyl-CoA → acetoacetyl-CoA + CoA  (mitochondrion)
   Genes: YALI0B08536g or YALI0E11099g

3. aldehyde dehydrogenase (acetylaldehyde, NAD), EC 1.2.1.5
   acetaldehyde + H2O + NAD → acetate + 2 H+ + NADH  (mitochondrion)
   Genes: YALI0C03025g or YALI0D07942g or YALI0E00264g or YALI0F04444g
   Evidence: PMID 15256563
   Note: Reaction included due to orthology with S. cerevisiae gene, added by getModelFromHomology

4. aldehyde dehydrogenase (acetylaldehyde, NADP), EC 1.2.1.5
   acetaldehyde + H2O + NADP(+) → acetate + 2 H+ + NADPH  (mitochondrion)
   Genes: YALI0C03025g or YALI0D07942g or YALI0E00264g or YALI0F04444g
   Evidence: PMID 15256563
   Note: Reaction included due to orthology with S. cerevisiae gene, added by getModelFromHomology

5. aldehyde dehydrogenase (indole-3-acetaldehyde, NAD), EC 1.2.1.5
   H2O + indol-3-ylacetaldehyde + NAD → 2 H+ + indole-3-acetate + NADH  (mitochondrion)
   Genes: YALI0C03025g or YALI0D07942g or YALI0E00264g or YALI0F04444g
   Note: Reaction included due to orthology with S. cerevisiae gene, added by getModelFromHomology

6. aldehyde dehydrogenase (indole-3-acetaldehyde, NADP), EC 1.2.1.5
   H2O + indol-3-ylacetaldehyde + NADP(+) → 2 H+ + indole-3-acetate + NADPH  (mitochondrion)
   Genes: YALI0C03025g or YALI0D07942g or YALI0E00264g or YALI0F04444g
   Evidence: PMID 9675847
   Note: Reaction included due to orthology with S. cerevisiae gene, added by getModelFromHomology

7. Aminobutyraldehyde dehydrogenase, EC 1.2.1.5
   4-aminobutanal + H2O + NAD → gamma-aminobutyrate + 2 H+ + NADH  (mitochondrion)
   Genes: YALI0C03025g or YALI0D07942g or YALI0E00264g or YALI0F04444g

8. saccharopine dehydrogenase (NADP, L-glutamate forming), EC 1.5.1.10
   H+ + L-allysine + L-glutamate + NADPH → H2O + L-saccharopine + NADP(+)  (cytoplasm)
   Genes: YALI0D22891g
   Evidence: PMID 3123231
   Note: Reaction included due to orthology and bidirectional BLAST with S. cerevisiae gene, added by getModelFromHomology

9. saccharopine dehydrogenase (NAD, L-lysine forming), EC 1.5.1.7
   H2O + L-saccharopine + NAD → 2-oxoglutarate + H+ + L-lysine + NADH  (cytoplasm)
   Genes: YALI0B15444g
   Evidence: PMID 3928261
   Note: Reaction included due to orthology and bidirectional BLAST with S. cerevisiae gene, added by getModelFromHomology

10. aldehyde dehydrogenase (acetaldehyde, NADP), EC 1.2.1.4
   acetaldehyde + H2O + NADP(+) → acetate + 2 H+ + NADPH  (cytoplasm)
   Genes: YALI0C03025g or YALI0D07942g or YALI0E00264g or YALI0F04444g
   Evidence: PMID 15256563
   Note: Reaction included due to orthology with S. cerevisiae gene, added by getModelFromHomology

11. aldehyde dehydrogenase (indole-3-acetaldehyde, NADP), EC 1.2.1.4
   H2O + indol-3-ylacetaldehyde + NADP(+) → 2 H+ + indole-3-acetate + NADPH  (cytoplasm)
   Genes: YALI0C03025g or YALI0D07942g or YALI0E00264g or YALI0F04444g
   Note: Reaction included due to orthology with S. cerevisiae gene, added by getModelFromHomology

12. succinate-semialdehyde dehydrogenase (NADP), EC 1.2.1.16
   H2O + NADP(+) + succinic semialdehyde → 2 H+ + NADPH + succinate  (cytoplasm)
   Genes: YALI0F26191g
   Evidence: PMID 11031268
   Note: Reaction included due to bidirectional BLAST with S. cerevisiae gene, added by getModelFromHomology

13. 2-oxoadipate dehydrogenase, EC 1.3.8.6
   2-oxoadipic acid + CoA + NAD → CO2 + NADH + glutaryl-CoA  (mitochondrion)
   Genes: YALI0F23749g
   Note: Manual curation from iYali4

14. crotonyl-CoA hydratase, EC 4.2.1.17
   H2O + crotonoyl-CoA ⇌ (S)-3-hydroxybutanoyl-CoA  (mitochondrion)
   Genes: YALI0B10406g
   Note: Manual curation from iYali4

15. (S)-3-Hydroxybutanoyl-CoA oxidoreductase, EC 1.1.1.35
   NAD + (S)-3-hydroxybutanoyl-CoA → acetoacetyl-CoA + H+ + NADH  (mitochondrion)
   Genes: YALI0C08811g
   Note: Manual curation from iYali4

16. glycine-cleavage complex (lipoamide), EC 1.2.4.2, 1.4.4.2, 1.8.1.4, 2.1.2.10, 2.3.1.61
   dihydrolipoamide + NAD → H+ + lipoamide + NADH  (mitochondrion)
   Genes: YALI0E00242g and YALI0F02849g and YALI0D20768g and YALI0A09856g
   Note: Reaction included due to orthology and bidirectional BLAST with S. cerevisiae gene, added by getModelFromHomology, manual curated grRules

17. oxoglutarate dehydrogenase (lipoamide), EC 1.2.4.2, 1.8.1.4, 2.3.1.61
   2-oxoglutarate + H+ + lipoamide → CO2 + S(8)-succinyldihydrolipoamide  (mitochondrion)
   Genes: YALI0E16929g and YALI0D20768g and YALI0E33517g
   Evidence: PMID 10224250
   Note: Reaction included due to bidirectional BLAST with S. cerevisiae gene, added by getModelFromHomology

18. oxoglutarate dehydrogenase (dihydrolipoamide S-succinyltransferase), EC 1.2.4.2, 1.8.1.4, 2.3.1.61
   CoA + S(8)-succinyldihydrolipoamide → dihydrolipoamide + succinyl-CoA  (mitochondrion)
   Genes: YALI0E16929g and YALI0D20768g and YALI0E33517g
   Evidence: PMID 2178788
   Note: Reaction included due to bidirectional BLAST with S. cerevisiae gene, added by getModelFromHomology